Organism: Homo sapiens
Category: Metabolic

## Description
A triglyceride (TG, triacylglycerol, TAG, or triacylglyceride) is an ester derived from glycerol and three fatty acids. Triglycerides are the main constituents of body fat in humans and other animals, as well as vegetable fat. They are also present in the blood to enable the bidirectional transference of adipose fat and blood glucose from the liver, and are a major component of human skin oils. (Wikipedia) De novo biosynthesis of triglycerides is also known as the phosphatidic acid pathway, and it is mainly associated with the liver and adipose tissue. All membrane-localized enzymes are coloured dark green in the image. First, dihydroxyacetone phosphate (or glycerone phosphate) from glycolysis is used by the cytosolic enzyme glycerol-3-phosphate dehydrogenase [NAD(+)] to synthesize sn-glycerol 3-phosphate. Second, the mitochondrial outer membrane enzyme glycerol-3-phosphate acyltransferase esterifies an acyl-group to the sn-1 position of sn-glycerol 3-phosphate to form 1-acyl-sn-glycerol 3-phosphate (lysophosphatidic acid or LPA). The next three steps are localized to the endoplasmic reticulum membrane. The enzyme 1-acyl-sn-glycerol-3-phosphate acyltransferase converts LPA into phosphatidic acid (1,2-diacyl-sn-glycerol 3-phosphate) by esterifying an acyl-group to the sn-2 position of the glycerol backbone. Next, magnesium-dependent phosphatidate phosphatase catalyzes the conversion of phosphatidic acid into diacylglycerol. Last, the enzyme diacylglycerol O-acyltransferase synthesizes triacylglycerol from diacylglycerol and a fatty acyl-CoA.

## Reactions
1. NADH + Dihydroxyacetone phosphate + Hydrogen Ion => NAD + Glycerol 3-phosphate; catalysed by Glycerol-3-phosphate dehydrogenase [NAD(+)], cytoplasmic (GPD1)
2. Docosanoyl-CoA + Glycerol 3-phosphate => Coenzyme A + LPA(22:0/0:0); catalysed by Glycerol-3-phosphate acyltransferase 1, mitochondrial (GPAM)
3. Gondoyl-CoA + LPA(22:0/0:0) => Coenzyme A + PA(22:0/20:1(11Z)); catalysed by 1-acyl-sn-glycerol-3-phosphate acyltransferase alpha (AGPAT1)
4. Water + PA(22:0/20:1(11Z)) => DG(22:0/20:1(11Z)/0:0) + Phosphate; catalysed by Phosphatidate phosphatase LPIN1 (LPIN1)
5. DG(22:0/20:1(11Z)/0:0) + Osbondoyl-CoA => Coenzyme A + TG(22:0/20:1(11Z)/22:5(4Z,7Z,10Z,13Z,16Z)); catalysed by Diacylglycerol O-acyltransferase 1 (DGAT1)

## Linked pathways
Glycolysis via Dihydroxyacetone phosphate

## Proteins
Glycerol-3-phosphate acyltransferase 1, mitochondrial (GPAM, Q9HCL2); Glycerol-3-phosphate dehydrogenase [NAD(+)], cytoplasmic (GPD1, P21695); 1-acyl-sn-glycerol-3-phosphate acyltransferase alpha (AGPAT1, Q99943); Diacylglycerol O-acyltransferase 1 (DGAT1, O75907); Phosphatidate phosphatase LPIN1 (LPIN1, Q14693)

## Metabolites
Coenzyme A; DG(22:0/20:1(11Z)/0:0); Dihydroxyacetone phosphate; Docosanoyl-CoA; Glycerol 3-phosphate; Gondoyl-CoA; Hydrogen Ion; LPA(22:0/0:0); NAD; NADH; Osbondoyl-CoA; PA(22:0/20:1(11Z)); Phosphate; TG(22:0/20:1(11Z)/22:5(4Z,7Z,10Z,13Z,16Z)); Water

## References
PMID 18238778, PMID 21873652, PMID 16214399, PMID 8944226, PMID 24549054, PMID 7772607, PMID 14702039, PMID 17974005

Pathway: De Novo Triacylglycerol Biosynthesis TG(22:0/20:1(11Z)/22:5(4Z,7Z,10Z,13Z,16Z)) (SMP0019735, PW020610)